Lactobacillus backii strain L101 (Tjmoutinho/Lactobacillus): Pantothenate and CoA biosynthesis
Organism: Loigolactobacillus backii
13 reactions and 8 genes.
The model file names no subsystems; reactions are grouped by the subsystem or pathway that their identifiers have in BiGG, VMH, KEGG or MetaCyc, so a group may be only a fragment of its pathway.

1. CoA:apo-[acyl-carrier-protein] pantetheinephosphotransferase, EC 2.7.8.-, 2.7.8.7
   CoA + apo-ACP <=> Adenosine 3-5-bisphosphate + ACP  (cytosol)
   Genes: 375175__SBML_DOTUSBML_DOT__peg_._1759

2. ATP:pantothenate 4'-phosphotransferase, EC 2.7.1.33
   ATP + PAN <=> ADP + H+ + 4-phosphopantothenate  (cytosol)
   Genes: 375175__SBML_DOTUSBML_DOT__peg_._1773 or 375175__SBML_DOTUSBML_DOT__peg_._1773

3. (R)-4'-Phosphopantothenate:L-cysteine ligase, EC 6.3.2.5
   CTP + L-Cysteine + 4-phosphopantothenate => PPi + CMP + 2 H+ + (R)-4'-Phosphopantothenoyl-L-cysteine  (cytosol)
   Genes: 375175__SBML_DOTUSBML_DOT__peg_._575

4. ATP:pantothenate 4'-phosphotransferase, EC 2.7.1.33
   ATP + N-Pantothenoylcysteine <=> ADP + H+ + (R)-4'-Phosphopantothenoyl-L-cysteine  (cytosol)
   Genes: 375175__SBML_DOTUSBML_DOT__peg_._1773

5. N-[(R)-4'-Phosphopantothenoyl]-L-cysteine carboxy-lyase, EC 4.1.1.36
   H+ + (R)-4'-Phosphopantothenoyl-L-cysteine => CO2 + Phosphopantetheine  (cytosol)
   Genes: 375175__SBML_DOTUSBML_DOT__peg_._575 and 375175__SBML_DOTUSBML_DOT__peg_._575

6. ATP:pantetheine-4'-phosphate adenylyltransferase, EC 2.7.7.3
   ATP + Phosphopantetheine <=> PPi + Dephospho-CoA  (cytosol)
   Genes: 375175__SBML_DOTUSBML_DOT__peg_._2270

7. ATP:dephospho-CoA 3'-phosphotransferase, EC 2.7.1.24
   ATP + Dephospho-CoA => ADP + CoA + H+  (cytosol)
   Genes: 375175__SBML_DOTUSBML_DOT__peg_._661

8. ATP:pantothenate 4'-phosphotransferase, EC 2.7.1.33, 2.7.1.34
   ATP + Pantetheine <=> ADP + H+ + Phosphopantetheine  (cytosol)
   Genes: 375175__SBML_DOTUSBML_DOT__peg_._1773

9. (R)-4'-Phosphopantothenate:L-cysteine ligase, EC 6.3.2.5, 6.3.2.51
   ATP + L-Cysteine + 4-phosphopantothenate => PPi + AMP + 2 H+ + (R)-4'-Phosphopantothenoyl-L-cysteine  (cytosol)
   Genes: 375175__SBML_DOTUSBML_DOT__peg_._575

10. (R)-Pantoate:NADP+ 2-oxidoreductase, EC 1.1.1.169
   NADP + Pantoate <=> NADPH + H+ + 2-Dehydropantoate  (cytosol)
   Genes: 375175__SBML_DOTUSBML_DOT__peg_._1173 or 375175__SBML_DOTUSBML_DOT__peg_._1173

11. 5,10-Methylenetetrahydrofolate:3-methyl-2-oxobutanoate hydroxymethyltransferase, EC 2.1.2.11
   H2O + 3-Methyl-2-oxobutanoate + 5-10-Methylenetetrahydrofolate <=> Tetrahydrofolate + 2-Dehydropantoate  (cytosol)
   Genes: 375175__SBML_DOTUSBML_DOT__peg_._1239

12. 2,3-Dihydroxy-3-methylbutanoate:NADP+ oxidoreductase (isomerizing), EC 1.1.1.86
   NADPH + H+ + ALCTT => NADP + 2,3-Dihydroxy-isovalerate  (cytosol)

13. 2,3-Dihydroxy-3-methylbutanoate hydro-lyase, EC 4.2.1.9
   2,3-Dihydroxy-isovalerate => H2O + 3-Methyl-2-oxobutanoate  (cytosol)
   Genes: 375175__SBML_DOTUSBML_DOT__peg_._1062